One subsystem of AGORA2 Bacillus thuringiensis serovar pakistani str T13001, a genome-scale metabolic model of Bacillus thuringiensis serovar pakistani str T13001, version 2.01: 33 reactions and 39 genes.

1. 6-phospho-beta-glucosidase, EC 3.2.1.86
   H2O + Salicin 6-phosphate → 2-(Hydroxymethyl)phenol + D-Glucose 6-phosphate  (cytosol)
   Genes: BTHUR0005_RS13915 or BTHUR0005_RS24990

2. alpha-D-Glucose 6-phosphate ketol-isomerase, EC 5.3.1.9
   D-Glucose 6-phosphate ⇌ beta-D-glucose 6-phosphate  (cytosol)
   Genes: BTHUR0005_RS23570

3. beta-D-Glucose 6-phosphate ketol-isomerase, EC 5.3.1.9
   beta-D-glucose 6-phosphate ⇌ D-Fructose 6-phosphate  (cytosol)
   Genes: BTHUR0005_RS23570

4. Phosphofructokinase, EC 2.7.1.11
   ATP + D-Fructose 6-phosphate → ADP + D-Fructose 1,6-bisphosphate + H+  (cytosol)
   Genes: 527027.3.1897_22.peg

5. Fructose-Bisphosphate Aldolase, EC 4.1.2.13
   D-Fructose 1,6-bisphosphate ⇌ Dihydroxyacetone phosphate + Glyceraldehyde 3-phosphate  (cytosol)
   Genes: 527027.3.2698_5.peg

6. Triose-Phosphate Isomerase, EC 5.3.1.1
   Dihydroxyacetone phosphate ⇌ Glyceraldehyde 3-phosphate  (cytosol)
   Genes: 527027.3.2461_45.peg

7. glyceraldehyde-3-phosphate dehydrogenase (NADP+) irreversible
   Glyceraldehyde 3-phosphate + H2O + NADP+ → 3-Phospho-D-glycerate + 2 H+ + NADPH  (cytosol)
   Genes: BTHUR0005_RS04095

8. Phosphoglycerate Kinase, EC 2.7.2.3
   3-Phospho-D-glycerate + ATP ⇌ 3-Phospho-D-glyceroyl phosphate + ADP  (cytosol)
   Genes: 527027.3.2462_30.peg

9. Glyceraldehyde-3-Phosphate Dehydrogenase, EC 1.2.1.12, 1.2.1.59
   Glyceraldehyde 3-phosphate + NAD+ + phosphate ⇌ 3-Phospho-D-glyceroyl phosphate + H+ + NADH  (cytosol)

10. D-Glyceraldehyde-3-phosphate:NADP+ oxidoreductase(phosphorylating), EC 1.2.1.13, 1.2.1.59
   Glyceraldehyde 3-phosphate + NADP+ + phosphate ⇌ 3-Phospho-D-glyceroyl phosphate + H+ + NADPH  (cytosol)
   Genes: 527027.3.3493_12.peg

11. Phosphoglycerate Mutase, EC 5.4.2.1, 5.4.2.11, 5.4.2.12
   D-Glycerate 2-phosphate ⇌ 3-Phospho-D-glycerate  (cytosol)
   Genes: 527027.3.2460_34.peg or 527027.3.5794_33.peg

12. Fructose-Bisphosphatase, EC 3.1.3.11
   D-Fructose 1,6-bisphosphate + H2O → D-Fructose 6-phosphate + phosphate  (cytosol)
   Genes: 527027.3.2374_10.peg or 527027.3.2696_10.peg

13. Glucose-6-Phosphate Isomerase, EC 5.3.1.9
   D-Glucose 6-phosphate ⇌ D-Fructose 6-phosphate  (cytosol)
   Genes: 527027.3.2256_27.peg

14. Salicin 6 phosphate glucohydrolase, EC 3.2.1.86
   H2O + Salicin 6-phosphate → 2-(Hydroxymethyl)phenol + beta-D-glucose 6-phosphate  (cytosol)
   Genes: BTHUR0005_RS24990 or BTHUR0005_RS13915

15. Arbutin 6-phosphate glucohydrolase, EC 3.2.1.86
   Arbutin 6-phosphate + H2O → D-Glucose 6-phosphate + Hydroquinone  (cytosol)
   Genes: BTHUR0005_RS13915 or BTHUR0005_RS24990

16. Arbutin 6-phosphate glucohydrolase, EC 3.2.1.86
   Arbutin 6-phosphate + H2O → beta-D-glucose 6-phosphate + Hydroquinone  (cytosol)
   Genes: BTHUR0005_RS24990 or BTHUR0005_RS13915

17. alcohol dehydrogenase (ethanol), EC 1.1.1.1, 1.1.1.71
   Ethanol + NAD+ ⇌ Acetaldehyde + H+ + NADH  (cytosol)
   Genes: BTHUR0005_RS20945 or BTHUR0005_RS12275 or BTHUR0005_RS10500

18. Aldehyde Dehydrogenase (Acetaldehyde, NAD), EC 1.2.1.3, 1.2.1.5
   Acetaldehyde + H2O + NAD+ → Acetate + 2 H+ + NADH  (cytosol)
   Genes: BTHUR0005_RS06120 or BTHUR0005_RS16440

19. Acetyl Coenzyme A Synthetase, EC 6.2.1.1
   Acetate + ATP + CoA → Acetyl-CoA + AMP + Diphosphate  (cytosol)
   Genes: BTHUR0005_RS22390

20. pyruvate dehydrogenase (dihydrolipoamide) reversible, EC 2.3.1.12
   S-Acetyldihydrolipoamide + CoA ⇌ Acetyl-CoA + dihydrolipoamide  (cytosol)
   Genes: BTHUR0005_RS18620 or BTHUR0005_RS12885

21. pyruvate dehydrogenase (dihydrolipoamide dehydrogenase), EC 1.8.1.4
   dihydrolipoamide + NAD+ → H+ + lipoamide + NADH  (cytosol)
   Genes: BTHUR0005_RS19890 or BTHUR0005_RS18625 or BTHUR0005_RS12890

22. Thiamin diphosphate carboxylase
   Acetaldehyde + Thiamine diphosphate ⇌ Hydroxy ethyl Thiamin diphosphate  (cytosol)
   Genes: BTHUR0005_RS32530 or BTHUR0005_RS11575

23. aldehyde dehydrogenase D glyceraldehyde NAD
   D-Glyceraldehyde + H2O + NAD+ → D-glycerate + 2 H+ + NADH  (cytosol)
   Genes: BTHUR0005_RS16440 or BTHUR0005_RS06120

24. 6-phospho-beta-glucosidase, EC 3.2.1.86
   6-Phospho-beta-D-glucosyl-(1,4)-D-glucose + H2O → D-Glucose 6-phosphate + D-glucose  (cytosol)
   Genes: BTHUR0005_RS13915 or BTHUR0005_RS24990

25. Hexokinase (D-Glucose:ATP), EC 2.7.1.1, 2.7.1.2
   ATP + D-glucose → ADP + D-Glucose 6-phosphate + H+  (cytosol)
   Genes: BTHUR0005_RS20410

26. Enolase, EC 4.2.1.11
   D-Glycerate 2-phosphate ⇌ H2O + Phosphoenolpyruvate  (cytosol)
   Genes: 527027.3.2459_3.peg

27. Pyruvate Kinase, EC 2.7.1.40
   ADP + H+ + Phosphoenolpyruvate → ATP + Pyruvate  (cytosol)
   Genes: 527027.3.1896_36.peg or 527027.3.383_36.peg

28. L-Lactate Dehydrogenase, EC 1.1.1.27
   L-lactate + NAD+ ⇌ H+ + NADH + Pyruvate  (cytosol)
   Genes: BTHUR0005_RS23965 or BTHUR0005_RS09105 or BTHUR0005_RS23275

29. phosphoenolpyruvate synthase, EC 2.7.9.2
   ATP + H2O + Pyruvate → AMP + 2 H+ + Phosphoenolpyruvate + phosphate  (cytosol)
   Genes: BTHUR0005_RS14175

30. fructose-1-phosphate kinase, EC 2.7.1.56
   ATP + D-Fructose 1-phosphate → ADP + D-Fructose 1,6-bisphosphate + H+  (cytosol)
   Genes: BTHUR0005_RS17765 and unknown gene

31. glucose-1-phosphate adenylyltransferase, EC 2.7.7.27
   ATP + D-Glucose 1-phosphate + H+ → ADP alpha-D-glucoside(2-) + Diphosphate  (cytosol)
   Genes: BTHUR0005_RS23285 and BTHUR0005_RS23290

32. ATPD-glucose 6-phosphotransferase, EC 2.7.1.1
   ATP + beta D-glucose → ADP + beta-D-glucose 6-phosphate + H+  (cytosol)
   Genes: BTHUR0005_RS20410

33. Phosphofructokinase, EC 2.7.1.11
   ATP + D-Tagatose 6-phosphate → ADP + H+ + D-Tagatose 1,6-biphosphate  (cytosol)
   Genes: (BTHUR0005_RS17765 and unknown gene) or BTHUR0005_RS22065

Genes: BTHUR0005_RS13915, BTHUR0005_RS24990, BTHUR0005_RS22390, BTHUR0005_RS20945, BTHUR0005_RS12275, BTHUR0005_RS10500, BTHUR0005_RS06120, BTHUR0005_RS16440, BTHUR0005_RS04095, 527027.3.2459_3.peg, 527027.3.2698_5.peg, 527027.3.2374_10.peg, 527027.3.2696_10.peg, BTHUR0005_RS17765, BTHUR0005_RS23570, 527027.3.3493_12.peg, BTHUR0005_RS23285, BTHUR0005_RS23290, BTHUR0005_RS20410, BTHUR0005_RS23965, BTHUR0005_RS09105, BTHUR0005_RS23275, BTHUR0005_RS18620, BTHUR0005_RS12885, BTHUR0005_RS19890, BTHUR0005_RS18625, BTHUR0005_RS12890, 527027.3.1897_22.peg, BTHUR0005_RS22065, 527027.3.2256_27.peg, 527027.3.2462_30.peg, 527027.3.2460_34.peg, 527027.3.5794_33.peg, BTHUR0005_RS14175, 527027.3.1896_36.peg, 527027.3.383_36.peg, BTHUR0005_RS32530, BTHUR0005_RS11575, 527027.3.2461_45.peg

Subsystem: Glycolysis/gluconeogenesis